One subsystem of The Consensus Genome-Scale Metabolic Model of Yeast (hongzhonglu/digital_cell_course), a genome-scale metabolic model of Saccharomyces cerevisiae S288C: 12 reactions and 55 genes.

reaction | equation | compartment | EC | gene rule | PMID
ATP synthase | ADP [mitochondrion] + 3 H+ [cytoplasm] + phosphate [mitochondrion] => ATP [mitochondrion] + 2 H+ [mitochondrion] + H2O [mitochondrion] | several | 3.6.3.14 | ATP8 [Q0080] and ATP6 [Q0085] and OLI1 [Q0130] and ATP1 [YBL099W] and ATP3 [YBR039W] and ATP16 [YDL004W] and ATP5 [YDR298C] and ATP17 [YDR377W] and ATP2 [YJR121W] and ATP7 [YKL016C] and ATP14 [YLR295C] and ATP18 [YML081C-A] and ATP4 [YPL078C] and ATP15 [YPL271W] and TIM11 [YDR322C-A] and ATP20 [YPR020W] and ATP19 [YOL077W-A] | 6223276, 10576729
inorganic diphosphatase | diphosphate + H2O => H+ + 2 phosphate | cytoplasm | 3.6.1.1 | IPP1 [YBR011C] | 8224193
inorganic diphosphatase | diphosphate + H2O => H+ + 2 phosphate | mitochondrion | 3.6.1.1 | PPA2 [YMR267W] | 1648084
NADH dehydrogenase, cytosolic/mitochondrial | H+ [cytoplasm] + NADH [cytoplasm] + ubiquinone-6 [mitochondrion] => NAD [cytoplasm] + ubiquinol-6 [mitochondrion] | several | 1.6.5.9 | NDE2 [YDL085W] or NDE1 [YMR145C] | 9733747
polyphosphate polymerase, c | 2 ATP [cytoplasm] + H2O [cytoplasm] => 2 ADP [cytoplasm] + H+ [cytoplasm] + polyphosphate [vacuole] | several | 2.7.4.1 | VTC4 [YJL012C] | -
polyphosphate phosphohydrolase, v | H2O + polyphosphate <=> H+ + 2 phosphate | vacuole | 3.6.1.10, 3.6.1.11 | PPX1 [YHR201C] or PPN1 [YDR452W] | -
polyphosphate phosphohydrolase, m | H2O + polyphosphate <=> H+ + 2 phosphate | mitochondrion | 3.6.1.10, 3.6.1.11 | PPX1 [YHR201C] or PPN1 [YDR452W] | -
polyphosphate phosphohydrolase, n | H2O + polyphosphate <=> H+ + 2 phosphate | nucleus | 3.6.1.10, 3.6.1.11 | PPX1 [YHR201C] or PPN1 [YDR452W] | -
ferrocytochrome-c:hydrogen-peroxide oxidoreductase | 2 ferrocytochrome c + hydrogen peroxide => 2 ferricytochrome c + 2 H2O | mitochondrion | 1.11.1.5 | (CYC7 [YEL039C] and CCP1 [YKR066C]) or (CYC1 [YJR048W] and CCP1 [YKR066C]) | -
ubiquinol:ferricytochrome c reductase | 2 ferricytochrome c [mitochondrion] + 1.266 H+ [mitochondrion] + ubiquinol-6 [mitochondrion] => 2 ferrocytochrome c [mitochondrion] + 2.532 H+ [cytoplasm] + ubiquinone-6 [mitochondrion] | several | 1.10.2.2 | (COB [Q0105] and COR1 [YBL045C] and QCR7 [YDR529C] and RIP1 [YEL024W] and CYC7 [YEL039C] and QCR6 [YFR033C] and QCR9 [YGR183C] and QCR10 [YHR001W-A] and QCR8 [YJL166W] and CYT1 [YOR065W] and QCR2 [YPR191W]) or (COB [Q0105] and COR1 [YBL045C] and QCR7 [YDR529C] and RIP1 [YEL024W] and QCR6 [YFR033C] and QCR9 [YGR183C] and QCR10 [YHR001W-A] and QCR8 [YJL166W] and CYC1 [YJR048W] and CYT1 [YOR065W] and QCR2 [YPR191W]) | -
ferrocytochrome-c:oxygen oxidoreductase | ferrocytochrome c [mitochondrion] + 1.266 H+ [mitochondrion] + 0.25 oxygen [mitochondrion] => ferricytochrome c [mitochondrion] + 0.633 H+ [cytoplasm] + 0.5 H2O [mitochondrion] | several | 1.9.3.1 | (COX1 [Q0045] and COX2 [Q0250] and COX3 [Q0275] and COX9 [YDL067C] and CYC7 [YEL039C] and COX4 [YGL187C] and COX13 [YGL191W] and COX6 [YHR051W] and COX5B [YIL111W] and COX12 [YLR038C] and COX8 [YLR395C] and COX7 [YMR256C]) or (COX1 [Q0045] and COX2 [Q0250] and COX3 [Q0275] and COX9 [YDL067C] and CYC7 [YEL039C] and COX4 [YGL187C] and COX13 [YGL191W] and COX6 [YHR051W] and COX12 [YLR038C] and COX8 [YLR395C] and COX7 [YMR256C] and COX5A [YNL052W]) or (COX1 [Q0045] and COX2 [Q0250] and COX3 [Q0275] and COX9 [YDL067C] and COX4 [YGL187C] and COX13 [YGL191W] and COX6 [YHR051W] and COX5B [YIL111W] and CYC1 [YJR048W] and COX12 [YLR038C] and COX8 [YLR395C] and COX7 [YMR256C]) or (COX1 [Q0045] and COX2 [Q0250] and COX3 [Q0275] and COX9 [YDL067C] and COX4 [YGL187C] and COX13 [YGL191W] and COX6 [YHR051W] and CYC1 [YJR048W] and COX12 [YLR038C] and COX8 [YLR395C] and COX7 [YMR256C] and COX5A [YNL052W]) or (COX1 [Q0045] and COX2 [Q0250] and COX3 [Q0275] and COX9 [YDL067C] and COX23 [YHR116W] and COX20 [YDR231C] and COX18 [YGR062C] and COX16 [YJL003W] and COX11 [YPL132W] and COX19 [YLL018C-A]) | 21964735
thiosulfate:ferricytochrome-c oxidoreductase | 2 ferricytochrome c [mitochondrion] + 2 thiosulfate [cytoplasm] <=> 2 ferrocytochrome c [mitochondrion] + tetrathionate [cytoplasm] | several | 1.8.2.2 | - | -

Subsystem: Oxidative phosphorylation